SRR9274807.asm1 (Gibbons-Lab/2021_microbiome_course_data): Nicotinate and nicotinamide metabolism
Organism: an organism or community that the file does not name
3 reactions and 2 genes.
The model file names no subsystems; reactions are grouped by the subsystem or pathway that their identifiers have in BiGG, VMH, KEGG or MetaCyc, so a group may be only a fragment of its pathway.

- L-Aspartate + Nicotinamide adenine dinucleotide => 2 H+ + Iminoaspartate + Nicotinamide adenine dinucleotide - reduced in the cytosol. L-aspartate oxidase (EC 1.4.1.21), encoded by k141_68_11.
- L-Aspartate + Nicotinamide adenine dinucleotide phosphate => 2 H+ + Iminoaspartate + Nicotinamide adenine dinucleotide phosphate - reduced in the cytosol. L-aspartate oxidase (EC 1.4.1.21), encoded by k141_68_11.
- H+ + Nicotinate + 5-Phospho-alpha-D-ribose 1-diphosphate <=> Nicotinate D-ribonucleotide + Diphosphate in the cytosol. NAPRTase (rev) (EC 2.4.2.11), encoded by k141_30_23.

Genes: k141_68_11, k141_30_23